Propanoate metabolism in Yersinia pestis bv. Medievalis (strain Harbin 35)
Subsystem of Path2Models BMID000000142777, a genome-scale metabolic model of Yersinia pestis bv. Medievalis (strain Harbin 35). It holds 18 reactions and 16 genes.
The model assigns no subsystems; reactions are grouped by the KEGG pathway of their KEGG reaction, so a group may be only a fragment of its pathway. Arrows are two-way because the pipeline did not curate directions.

reaction | equation | compartment | EC | gene rule | PMID
MNXR4458_i: 3-Hydroxypropionyl-CoA hydro-lyase | H2O + acryloyl-CoA(4-) ⇌ 3-hydroxypropanoyl-CoA(4-) | intracellular | 4.2.1.116, 4.2.1.17 | YPC_0474 or YPC_1498 | -
MNXR3520_i: glycerone-phosphate phosphate-lyase (methylglyoxal-forming) | methylglyoxal + phosphate ⇌ glycerone phosphate | intracellular | 4.2.3.3 | YPC_2720 | -
MNXR358_i: Acetyl-CoA:carbon-dioxide ligase (ADP-forming) | H(+) + malonyl-CoA(5-) + ADP + phosphate ⇌ acetyl-CoA(4-) + ATP + bicarbonate | intracellular | 6.4.1.2 | YPC_1099 or YPC_1521 or YPC_4348 or YPC_4349 | -
MNXR3607_i: 3-Oxopropanoate:NAD+ oxidoreductase (decarboxylating, CoA-acetylating) | CoA + 3-oxopropanoate + NAD(+) ⇌ NADH(2-) + CO(2) + acetyl-CoA(4-) | intracellular | 1.2.1.-, 1.2.1.18, 1.2.1.27 | YPC_3300 | -
MNXR5704_i: 3-Oxopropanoate:NADP+ oxidoreductase (decarboxylating, CoA-acetylating) | CO(2) + acetyl-CoA(4-) + NADPH ⇌ CoA + 3-oxopropanoate + NADP(+) | intracellular | 1.2.1.-, 1.2.1.18 | YPC_3300 | -
MNXR32735_i: beta-alanine:2-oxoglutarate aminotransferase | 3-oxopropanoate + L-glutamate ⇌ beta-alanine zwitterion + 2-oxoglutarate | intracellular | 2.6.1.19, 2.6.1.55 | YPC_1277 | -
MNXR738_i: L-Alanine:3-oxopropanoate aminotransferase | 3-oxopropanoate + L-alanine zwitterion ⇌ beta-alanine zwitterion + pyruvate | intracellular | 2.6.1.18 | YPC_1277 | -
MNXR8994_i: 3-oxopropanoate:NADP+ oxidoreductase (CoA-malonylating) | H(+) + malonyl-CoA(5-) + NADPH ⇌ CoA + 3-oxopropanoate + NADP(+) | intracellular | 1.2.1.-, 1.2.1.18, 1.2.1.75 | YPC_3300 | -
MNXR3609_i: (S)-Methylmalonate semialdehyde:NAD+ oxidoreductase (CoA-propanoylating) | CoA + NAD(+) + (S)-methylmalonate semialdehyde ⇌ NADH(2-) + CO(2) + propionyl-CoA(4-) | intracellular | 1.2.1.27 | YPC_3300 | -
MNXR15324_i: 3-Oxopropanoate:NAD+ oxidoreductase (decarboxylating, CoA-acetylating) | H(+) + NADH(2-) + (R)-methylmalonyl-CoA(5-) ⇌ CoA + NAD(+) + (S)-methylmalonate semialdehyde | intracellular | 1.2.1.18 | YPC_3300 | -
MNXR4501_i: propanoyl-CoA:phosphate propanoyltransferase | CoA + propanoyl phosphate ⇌ propionyl-CoA(4-) + phosphate | intracellular | 2.3.1.8, 2.3.1.n10 | YPC_1545 | -
MNXR3938_i: propanoyl-CoA:formate C-propanoyltransferase | formate + propionyl-CoA(4-) ⇌ CoA + 2-oxobutanoate | intracellular | 2.3.1.54 | YPC_2789 | -
MNXR5630_i: Propionyladenylate:CoA propionyltransferase | H(+) + AMP + propionyl-CoA(4-) ⇌ CoA + propanoyl-AMP(1-) | intracellular | 6.2.1.1, 6.2.1.17 | YPC_0757 | -
MNXR5887_i: ATP:propanoate adenylyltransferase | H(+) + ATP + propionate ⇌ diphosphate(3-) + propanoyl-AMP(1-) | intracellular | 2.8.3.1, 6.2.1.1, 6.2.1.17 | YPC_0757 | -
MNXR3548_i: (2S,3R)-3-Hydroxybutane-1,2,3-tricarboxylate hydro-lyase | (2S,3R)-3-hydroxybutane-1,2,3-tricarboxylate ⇌ (Z)-but-2-ene-1,2,3-tricarboxylate + H2O | intracellular | 4.2.1.99 | YPC_3748 | -
MNXR4375_i: ATP:propanoate phosphotransferase | ATP + propionate ⇌ propanoyl phosphate + ADP | intracellular | 2.7.2.1, 2.7.2.15 | YPC_1547 | -
MNXR4958_i: Succinate:CoA ligase (ADP-forming) | ADP + phosphate + succinyl-CoA(5-) ⇌ CoA + succinate(2-) + ATP | intracellular | 6.2.1.4, 6.2.1.5 | YPC_1168 or YPC_1169 | -
MNXR55927_i: Succinate:CoA ligase (GDP-forming) | H(+) + CoA + succinate(2-) + GTP ⇌ GDP(2-) + phosphate + succinyl-CoA(5-) | intracellular | 6.2.1.4 | YPC_1168 or YPC_1169 | -

Genes: YPC_1168, YPC_1169, YPC_3300, YPC_0474, YPC_1498, YPC_1277, YPC_2720, YPC_1099, YPC_1521, YPC_4348, YPC_4349, YPC_1545, YPC_2789, YPC_3748, YPC_0757, YPC_1547